Gut microbiome atlas model msp_0868: Benzoate degradation
Organism: Lachnospiraceae bacterium 2 1 46FAA (metagenomic species pangenome msp_0868)
7 reactions.
The model file names no subsystems; reactions are grouped by the subsystem or pathway that their identifiers have in BiGG, VMH, KEGG or MetaCyc, so a group may be only a fragment of its pathway.

reaction | equation | compartment | EC | gene rule | PMID
rxn00962: 4-hydroxybenzoate,NADH:oxygen oxidoreductase (3-hydroxylating) | NADPH + O2 + H+ + 4-Hydroxybenzoate -> H2O + NADP + Protocatechuate | cytosol | 1.14.13.2, 1.14.13.33 | - | -
rxn01192: Protocatechuate:oxygen 3,4-oxidoreductase (decyclizing) | O2 + Protocatechuate -> 2 H+ + 3-Carboxy-cis,cis-muconate | cytosol | 1.13.11.3 | - | -
rxn02369: 2-Carboxy-2,5-dihydro-5-oxofuran-2-acetate lyase (decyclizing) | 4-Carboxymuconolactone <-> H+ + 3-Carboxy-cis,cis-muconate | cytosol | 5.5.1.2 | - | -
rxn01452: (S)-3-Hydroxybutanoyl-CoA:NADP+ oxidoreductase | NADPH + H+ + Acetoacetyl-CoA -> NADP + (S)-3-Hydroxybutyryl-CoA | cytosol | 1.1.1.157 | - | -
rxn02483: 4-Carboxymuconolactone carboxy-lyase | H+ + 4-Carboxymuconolactone <-> CO2 + 3-oxoadipate-enol-lactone | cytosol | 4.1.1.44 | - | -
rxn02144: 4-Carboxymethylbut-3-en-4-olide enol-lactonohydrolase | H2O + 3-oxoadipate-enol-lactone -> H+ + 3-Oxoadipate | cytosol | 3.1.1.24 | - | -
rxn02143: Succinyl-CoA:3-oxoadipate CoA-transferase | Succinyl-CoA + 3-Oxoadipate <-> Succinate + 3-Oxoadipyl-CoA | cytosol | 2.8.3.6 | - | -